Glycine, serine, alanine, and threonine metabolism in Pseudomonas fragi A22
Subsystem of AGORA2 Pseudomonas fragi A22, a genome-scale metabolic model of Pseudomonas fragi A22, version 2.01. It holds 23 reactions and 35 genes.
Reactions are grouped by the subsystem they have in other AGORA2 strains.

1. aspartate kinase, irreversible
   L-aspartate + ATP → 4-Phospho-L-aspartate + ADP  (cytoplasm)
   Genes: O5G_RS0105605

2. aspartate-semialdehyde dehydrogenase, EC 1.2.1.11
   L-Aspartate 4-semialdehyde + NADP+ + phosphate ⇌ 4-Phospho-L-aspartate + H+ + NADPH  (cytoplasm)
   Genes: O5G_RS0102955 or O5G_RS0117995
   MetaNetX MNXR832

3. Choline sulfate sulfohydrolase, EC 3.1.6.6
   Choline sulfate + H2O → Choline + H+ + sulfate  (cytoplasm)
   Genes: O5G_RS0115535
   MetaNetX MNXR1156

4. choline dehydrogenase, EC 1.1.1.-, 1.1.1.1
   Choline + NAD+ → betaine aldehyde + H+ + NADH  (cytoplasm)
   Genes: O5G_RS0121790 or O5G_RS0106140 or O5G_RS0114825
   Rhea 33054; KEGG R08557; MetaNetX MNXR96697

5. betaine-aldehyde dehydrogenase, EC 1.2.1.8
   betaine aldehyde + H2O + NAD+ → glycine betaine + 2 H+ + NADH  (cytoplasm)
   Genes: O5G_RS0114820
   Rhea 15308; KEGG R02565; MetaNetX MNXR96237

6. betaine-aldehyde dehydrogenase, EC 1.2.1.8
   betaine aldehyde + H2O + NADP+ → glycine betaine + 2 H+ + NADPH  (cytoplasm)
   Genes: O5G_RS0114820
   Rhea 30070; KEGG R02566; MetaNetX MNXR96238

7. glycerate dehydrogenase, EC 1.1.1.29
   H+ + 3-hydroxypyruvate + NADH ⇌ D-glycerate + NAD+  (cytoplasm)
   Genes: O5G_RS0107065
   MetaNetX MNXR2769

8. Glycerate dehydrogenase (NADP), EC 1.1.1.79, 1.1.1.81
   H+ + 3-hydroxypyruvate + NADPH ⇌ D-glycerate + NADP+  (cytoplasm)
   Genes: O5G_RS0107065
   MetaNetX MNXR3016

9. homoserine dehydrogenase (NADH), EC 1.1.1.3
   L-homoserine + NAD+ ⇌ L-Aspartate 4-semialdehyde + H+ + NADH  (cytoplasm)
   Genes: O5G_RS0106640
   MetaNetX MNXR3044

10. homoserine dehydrogenase (NADPH), EC 1.1.1.3
   L-homoserine + NADP+ ⇌ L-Aspartate 4-semialdehyde + H+ + NADPH  (cytoplasm)
   Genes: O5G_RS0106640
   MetaNetX MNXR3045

11. homoserine kinase, EC 2.7.1.39
   ATP + L-homoserine → ADP + H+ + O-phosphonato-L-homoserine(2-)  (cytoplasm)
   Genes: O5G_RS0116170
   Rhea 13988; KEGG R01771; MetaNetX MNXR100737

12. Threonine Synthase, EC 4.2.3.1
   H2O + O-phosphonato-L-homoserine(2-) → phosphate + L-threonine  (cytoplasm)
   Genes: O5G_RS0106635
   KEGG R01466; MetaNetX MNXR104846

13. Threonine Aldolase, EC 4.1.2.5
   L-threonine ⇌ Acetaldehyde + Glycine  (cytoplasm)
   Genes: O5G_RS0114690 or O5G_RS0105615
   MetaNetX MNXR5055

14. glycine-cleavage complex, EC 1.4.4.2
   Glycine + H+ + Lipoylprotein → S-Aminomethyldihydrolipoylprotein + CO2  (cytoplasm)
   Genes: O5G_RS0106005
   MetaNetX MNXR55549

15. glycine cleavage complex, EC 2.1.2.10
   S-Aminomethyldihydrolipoylprotein + 5,6,7,8-Tetrahydrofolate → Dihydrolipolprotein + 5,10-Methylenetetrahydrofolate + Ammonium  (cytoplasm)
   Genes: (O5G_RS0117370 or O5G_RS0106015) and (O5G_RS0106000 or O5G_RS0117365)
   MetaNetX MNXR82977

16. glycine-cleavage complex, EC 1.8.1.4
   Dihydrolipolprotein + NAD+ → H+ + Lipoylprotein + NADH  (cytoplasm)
   Genes: (O5G_RS0106005 and (O5G_RS0106000 or O5G_RS0117365)) or (unknown gene and (O5G_RS0117365 or O5G_RS0106000) and unknown gene)
   MetaNetX MNXR2572

17. Glycine Hydroxymethyltransferase, Reversible, EC 2.1.2.1
   L-serine + 5,6,7,8-Tetrahydrofolate ⇌ Glycine + H2O + 5,10-Methylenetetrahydrofolate  (cytoplasm)
   Genes: O5G_RS0114685 or O5G_RS0101080
   Rhea 15484; KEGG R00945; MetaNetX MNXR100142

18. L-Threonine Deaminase, EC 4.3.1.19
   L-threonine → 2-Oxobutanoate + Ammonium  (cytoplasm)
   Genes: O5G_RS0122550
   KEGG R00996; MetaNetX MNXR104714

19. 3-Phospho-D-glycerateNAD+ 2-oxidoreductase, EC 1.1.1.95
   3-Phospho-D-glycerate + NAD+ ⇌ 3-phosphonatooxypyruvate(3-) + H+ + NADH  (cytoplasm)
   Genes: O5G_RS0108460 or O5G_RS0119110 or O5G_RS0122765 or O5G_RS0116290
   MetaNetX MNXR4184

20. Phosphoserine Transaminase, EC 2.6.1.52
   3-phosphonatooxypyruvate(3-) + L-glutamate → 2-Oxoglutarate + O-Phospho-L-serine  (cytoplasm)
   Genes: O5G_RS0108935
   Rhea 14332; KEGG R04173; MetaNetX MNXR103225

21. Phosphoserine Phosphatase (L-Serine), EC 3.1.3.3
   H2O + O-Phospho-L-serine → phosphate + L-serine  (cytoplasm)
   Genes: O5G_RS0122445 or O5G_RS0110065 or O5G_RS0121435 or O5G_RS0122540 or O5G_RS0118890
   Rhea 21211; KEGG R00582; MetaNetX MNXR103260

22. sarcosine oxidase, EC 1.5.3.1
   H2O + O2 + Sarcosine → formaldehyde + Glycine + Hydrogen peroxide  (cytoplasm)
   Genes: O5G_RS0114680 and O5G_RS0114670
   MetaNetX MNXR4772

23. d_Serine deaminase, EC 4.3.1.18
   D-serine → Ammonium + Pyruvate  (cytoplasm)
   Genes: O5G_RS0117210
   MetaNetX MNXR84189

Genes: O5G_RS0102955, O5G_RS0117995, O5G_RS0105605, O5G_RS0114820, O5G_RS0121790, O5G_RS0106140, O5G_RS0114825, O5G_RS0115535, O5G_RS0106005, O5G_RS0117370, O5G_RS0106015, O5G_RS0106000, O5G_RS0117365, O5G_RS0114685, O5G_RS0101080, O5G_RS0107065, O5G_RS0106640, O5G_RS0116170, O5G_RS0108460, O5G_RS0119110, O5G_RS0122765, O5G_RS0116290, O5G_RS0108935, O5G_RS0122445, O5G_RS0110065, O5G_RS0121435, O5G_RS0122540, O5G_RS0118890, O5G_RS0114680, O5G_RS0114670, O5G_RS0117210, O5G_RS0114690, O5G_RS0105615, O5G_RS0122550, O5G_RS0106635